Zeatin biosynthesis in Lactobacillus johnsonii DPC 6026
Subsystem of Path2Models BMID000000142634, a genome-scale metabolic model of Lactobacillus johnsonii DPC 6026. It holds 1 reaction and 1 gene.
The model assigns no subsystems; reactions are grouped by the KEGG pathway of their KEGG reaction, so a group may be only a fragment of its pathway. Arrows are two-way because the pipeline did not curate directions.

reaction | equation | compartment | EC | gene rule | PMID
delta2-isopentenyl-diphosphate:tRNA isopentenyltransferase | Dimethylallyl diphosphate + polynucleotide ⇌ diphosphate(3-) + tRNA containing 6-isopentenyladenosine | intracellular | 2.5.1.75, 2.5.1.8 | LJP_1354c | -